AGORA2 Providencia alcalifaciens RIMD 1656011: genome-scale metabolic model of Providencia alcalifaciens RIMD 1656011 (version 2.01)
AGORA2 reconstructs the metabolism of human-associated microbes: drafts from KBase/ModelSEED refined with the DEMETER pipeline (Heinken et al. 2023, PMID 36658342).

The model has 1496 reactions, 1283 metabolites and 763 genes. Metabolites by compartment: cytoplasm 1053, extracellular 115, periplasm 115.
Reactions are grouped by the subsystem they have in other AGORA2 strains.

Subsystems (reactions, genes):
- Transport, periplasmatic: 251, 0
- Glycerophospholipid metabolism: 159, 27
- Exchange/demand reaction: 128, 104
- Nucleotide interconversion: 90, 56
- Fatty acid synthesis: 84, 15
- Cell wall biosynthesis: 50, 35
- Glycolysis/gluconeogenesis: 33, 30
- Lipopolysaccharide biosynthesis: 30, 22
- Glycine, serine, alanine, and threonine metabolism: 26, 27
- Methionine and cysteine metabolism: 25, 29
- Folate metabolism: 25, 21
- Pyruvate metabolism: 23, 32
- Fatty acid oxidation: 22, 10
- Ubiquinone and other terpenoid-quinone biosynthesis: 22, 15
- Citric acid cycle: 22, 27
- Pyrimidine synthesis: 22, 10
- Pentose phosphate pathway: 22, 22
- Arginine and proline metabolism: 21, 17
- NAD metabolism: 21, 20
- Valine, leucine, and isoleucine metabolism: 19, 21
- Biotin metabolism: 18, 7
- Peptide metabolism: 18, 6
- Respiration: 18, 15
- Purine catabolism: 16, 14
- Vitamin B12 metabolism: 15, 6
- Purine synthesis: 15, 13
- Histidine metabolism: 15, 14
- Vitamin B6 metabolism: 14, 10
- Pyrimidine catabolism: 13, 10
- Tyrosine metabolism: 13, 19
- Terpenoid backbone biosynthesis: 13, 8
- Aminosugar metabolism: 12, 12
- CoA synthesis: 12, 9
- Vitamin B2 metabolism: 12, 14
- Phenylalanine metabolism: 12, 21
- Tryptophan metabolism: 11, 10
- Alanine and aspartate metabolism: 10, 18
- Lysine metabolism: 10, 9
- Glyoxylate and dicarboxylate metabolism: 10, 14
- Pentose and glucuronate interconversions: 9, 9
- Glutamate metabolism: 9, 11
- Heme synthesis: 9, 9
- Starch and sucrose metabolism: 8, 4
- Glutathione metabolism: 8, 11
- Thiamine metabolism: 8, 5
- Propanoate metabolism: 7, 8
- Urea cycle: 7, 8
- Butanoate metabolism: 6, 7
- Sulfur metabolism: 6, 8
- Beta-alanine metabolism: 4, 2
- Nucleotide salvage pathway: 4, 4
- Cholesterol metabolism: 4, 3
- Reactions with no subsystem: 4, 0
- Fructose and mannose metabolism: 4, 3
- Unassigned: 4, 5
- Oxidative phosphorylation: 3, 4
- Others: 3, 2
- Nucleotide sugar metabolism: 3, 3
- tRNA Charging: 3, 3
- Nitrogen metabolism: 3, 2
- Inositol phosphate metabolism: 3, 1
- ROS detoxification: 3, 5
- Transport: 2, 0
- Ascorbate and aldarate metabolism: 2, 2
- Galactose metabolism: 2, 2
- Histone phosphorylation: 2, 3
- Benzoate degradation: 1, 1
- Aminobenzoate degradation: 1, 1
- Phosphonate and phosphinate metabolism: 1, 1
- Transport, extracellular: 1, 0
- Exchange and demand reactions: 1, 0
- Tetrahydrobiopterin metabolism: 1, 1
- Miscellaneous: 1, 2
- Biosynthesis of siderophore group nonribosomal peptides: 1, 1
- Squalene and cholesterol synthesis: 1, 1
- Aminophosphonate metabolism: 1, 1
- Lipoate metabolism: 1, 2
- Selenoamino acid metabolism: 1, 1
- Steroid metabolism: 1, 1
- Drug metabolism: 1, 0